Zeatin biosynthesis in Escherichia fergusonii (strain ATCC 35469 / DSM 13698 / CDC 0568-73)
Subsystem of Path2Models BMID000000141361, a genome-scale metabolic model of Escherichia fergusonii (strain ATCC 35469 / DSM 13698 / CDC 0568-73). It holds 1 reaction and 1 gene.
The model assigns no subsystems; reactions are grouped by the KEGG pathway of their KEGG reaction, so a group may be only a fragment of its pathway. Arrows are two-way because the pipeline did not curate directions.

- Dimethylallyl diphosphate + polynucleotide <=> diphosphate(3-) + tRNA containing 6-isopentenyladenosine in the intracellular. delta2-isopentenyl-diphosphate:tRNA isopentenyltransferase (EC 2.5.1.75, 2.5.1.8), encoded by EFER_4224.